Fatty acid biosynthesis in Staphylococcus aureus (strain bovine RF122 / ET3-1)
Subsystem of Path2Models BMID000000140216, a genome-scale metabolic model of Staphylococcus aureus (strain bovine RF122 / ET3-1). It holds 44 reactions and 16 genes.
The model assigns no subsystems; reactions are grouped by the KEGG pathway of their KEGG reaction, so a group may be only a fragment of its pathway. Arrows are two-way because the pipeline did not curate directions.

1. Hexadecanoyl-[acyl-carrier protein]:malonyl-CoA C-acyltransferase(decarboxylating, oxoacyl- and enoyl-reducing) (MNXR1835_i), EC 1.3.1.9, 2.3.1.86
   H(+) + NADH(2-) + trans-Hexadec-2-enoyl-[acp] <=> NAD(+) + palmitoyl-[acyl-carrier protein]  (intracellular)
   Genes: SAB1837 or SAB0877
   KEGG R04969

2. R07762 (MNXR36453_i), EC 2.3.1.179, 2.3.1.199, 2.3.1.41
   CO(2) + 3-Oxostearoyl-[acp] + holo-[acyl-carrier protein] <=> carboxyacetyl-[acyl-carrier protein] + palmitoyl-[acyl-carrier protein]  (intracellular)
   Genes: SAB0849
   KEGG R07762

3. Hexadecanoyl-[acyl-carrier protein:malonyl-CoA C-acyltransferase(decarboxylating, oxoacyl- and enoyl-reducing and thioester-hydrolysing) (MNXR1836_i), EC 1.3.1.10, 2.3.1.85
   H(+) + trans-Hexadec-2-enoyl-[acp] + NADPH <=> NADP(+) + palmitoyl-[acyl-carrier protein]  (intracellular)
   Genes: SAB0877 or SAB1837
   KEGG R04970

4. R07763 (MNXR192_i), EC 1.1.1.100
   H(+) + 3-Oxostearoyl-[acp] + NADPH <=> 3-Hydroxyoctadecanoyl-[acp] + NADP(+)  (intracellular)
   Genes: SAB1095
   KEGG R07763

5. R07764 (MNXR148_i), EC 4.2.1.134
   H2O + (2E)-Octadecenoyl-[acp] <=> 3-Hydroxyoctadecanoyl-[acp]  (intracellular)
   Genes: SAB1983c
   KEGG R07764

6. (3R)-3-Hydroxypalmitoyl-[acyl-carrier-protein]:NADP+ oxidoreductase (MNXR190_i), EC 1.1.1.100, 2.3.1.85, 2.3.1.86
   H(+) + 3-oxopalmitoyl-[acyl-carrier protein] + NADPH <=> (3R)-3-Hydroxypalmitoyl-[acyl-carrier protein] + NADP(+)  (intracellular)
   Genes: SAB1095
   KEGG R04543

7. (3R)-3-Hydroxypalmitoyl-[acyl-carrier-protein] hydro-lyase (MNXR146_i), EC 2.3.1.85, 2.3.1.86, 4.2.1.59, 4.2.1.61
   H2O + trans-Hexadec-2-enoyl-[acp] <=> (3R)-3-Hydroxypalmitoyl-[acyl-carrier protein]  (intracellular)
   Genes: SAB1983c
   KEGG R04544

8. (3R)-3-Hydroxytetradecanoyl-[acyl-carrier-protein]:NADP+ oxidoreductase (MNXR188_i), EC 1.1.1.100, 2.3.1.85, 2.3.1.86
   H(+) + 3-Oxotetradecanoyl-[acp] + NADPH <=> (3R)-3-Hydroxytetradecanoyl-[acyl-carrier protein] + NADP(+)  (intracellular)
   Genes: SAB1095
   KEGG R04566

9. (3R)-3-Hydroxypalmitoyl-[acyl-carrier-protein] hydro-lyase (MNXR144_i), EC 2.3.1.85, 2.3.1.86, 4.2.1.59, 4.2.1.61
   H2O + trans-Tetradec-2-enoyl-[acp] <=> (3R)-3-Hydroxytetradecanoyl-[acyl-carrier protein]  (intracellular)
   Genes: SAB1983c
   KEGG R04568

10. (3R)-3-Hydroxydodecanoyl-[acyl-carrier-protein]:NADP+ oxidoreductase (MNXR186_i), EC 1.1.1.100, 2.3.1.85, 2.3.1.86
   H(+) + 3-Oxododecanoyl-[acp] + NADPH <=> (R)-3-Hydroxydodecanoyl-[acp] + NADP(+)  (intracellular)
   Genes: SAB1095
   KEGG R04964

11. (3R)-3-Hydroxybutanoyl-[acyl-carrier-protein] hydro-lyase (MNXR142_i), EC 2.3.1.85, 2.3.1.86, 4.2.1.58, 4.2.1.59, 4.2.1.60, 4.2.1.61
   H2O + trans-Dodec-2-enoyl-[acp] <=> (R)-3-Hydroxydodecanoyl-[acp]  (intracellular)
   Genes: SAB1983c
   KEGG R04965

12. (3R)-3-Hydroxydecanoyl-[acyl-carrier-protein]:NADP+ oxidoreductase (MNXR185_i), EC 1.1.1.100, 2.3.1.85, 2.3.1.86
   H(+) + 3-Oxodecanoyl-[acp] + NADPH <=> (3R)-3-Hydroxydecanoyl-[acyl-carrier protein] + NADP(+)  (intracellular)
   Genes: SAB1095
   KEGG R04534

13. (3R)-3-Hydroxybutanoyl-[acyl-carrier-protein] hydro-lyase (MNXR141_i), EC 2.3.1.85, 2.3.1.86, 4.2.1.58, 4.2.1.59, 4.2.1.60, 4.2.1.61
   H2O + trans-Dec-2-enoyl-[acp] <=> (3R)-3-Hydroxydecanoyl-[acyl-carrier protein]  (intracellular)
   Genes: SAB1983c
   KEGG R04535

14. (3R)-3-Hydroxyoctanoyl-[acyl-carrier-protein]:NADP+ oxidoreductase (MNXR196_i), EC 1.1.1.100, 2.3.1.85, 2.3.1.86
   H(+) + 3-Oxooctanoyl-[acp] + NADPH <=> (3R)-3-Hydroxyoctanoyl-[acyl-carrier protein] + NADP(+)  (intracellular)
   Genes: SAB1095
   KEGG R04536

15. (3R)-3-Hydroxybutanoyl-[acyl-carrier-protein] hydro-lyase (MNXR152_i), EC 2.3.1.85, 2.3.1.86, 4.2.1.58, 4.2.1.59, 4.2.1.61
   H2O + trans-Oct-2-enoyl-[acp] <=> (3R)-3-Hydroxyoctanoyl-[acyl-carrier protein]  (intracellular)
   Genes: SAB1983c
   KEGG R04537

16. (3R)-3-Hydroxyhexanoyl-[acyl-carrier-protein]:NADP+ oxidoreductase (MNXR195_i), EC 1.1.1.100, 2.3.1.85, 2.3.1.86
   H(+) + 3-Oxohexanoyl-[acp] + NADPH <=> (R)-3-Hydroxyhexanoyl-[acp] + NADP(+)  (intracellular)
   Genes: SAB1095
   KEGG R04953

17. (3R)-3-Hydroxybutanoyl-[acyl-carrier-protein] hydro-lyase (MNXR151_i), EC 2.3.1.85, 2.3.1.86, 4.2.1.58, 4.2.1.59
   H2O + trans-Hex-2-enoyl-[acp] <=> (R)-3-Hydroxyhexanoyl-[acp]  (intracellular)
   Genes: SAB1983c
   KEGG R04954

18. (3R)-3-Hydroxybutanoyl-[acyl-carrier protein]:NADP+ oxidoreductase (MNXR15709_i), EC 1.1.1.100, 2.3.1.85, 2.3.1.86
   H(+) + acetoacetyl-[acyl-carrier protein] + NADPH <=> NADP(+) + (3R)-3-Hydroxybutanoyl-[acyl-carrier protein]  (intracellular)
   Genes: SAB1095
   KEGG R04533

19. (3R)-3-Hydroxybutanoyl-[acyl-carrier-protein] hydro-lyase (MNXR7646_i), EC 4.2.1.58, 4.2.1.59
   H2O + But-2-enoyl-[acyl-carrier protein] <=> (3R)-3-Hydroxybutanoyl-[acyl-carrier protein]  (intracellular)
   Genes: SAB1983c
   KEGG R04428

20. Tetradecanoyl-[acyl-carrier protein]:malonyl-CoA C-acyltransferase(decarboxylating, oxoacyl- and enoyl-reducing and thioester-hydrolysing) (MNXR1832_i), EC 1.3.1.10, 2.3.1.85
   H(+) + trans-Tetradec-2-enoyl-[acp] + NADPH <=> NADP(+) + myristoyl-[acyl-carrier protein]  (intracellular)
   Genes: SAB0877 or SAB1837
   KEGG R04967

21. Tetradecanoyl-[acyl-carrier protein]:malonyl-CoA C-acyltransferase(decarboxylating, oxoacyl- and enoyl-reducing) (MNXR1831_i), EC 1.3.1.9, 2.3.1.86
   H(+) + NADH(2-) + trans-Tetradec-2-enoyl-[acp] <=> myristoyl-[acyl-carrier protein] + NAD(+)  (intracellular)
   Genes: SAB1837 or SAB0877
   KEGG R04966

22. Tetradecanoyl-[acyl-carrier protein]:malonyl-[acyl-carrier-protein] C-acyltransferase (decarboxylating) (MNXR36129_i), EC 2.3.1.179, 2.3.1.180, 2.3.1.41, 2.3.1.85, 2.3.1.86
   CO(2) + 3-oxopalmitoyl-[acyl-carrier protein] + holo-[acyl-carrier protein] <=> carboxyacetyl-[acyl-carrier protein] + myristoyl-[acyl-carrier protein]  (intracellular)
   Genes: SAB0849
   KEGG R04968

23. Acyl-[acyl-carrier-protein]:malonyl-[acyl-carrier-protein] C-acyltransferase (decarboxylating) (MNXR36022_i), EC 2.3.1.179, 2.3.1.180, 2.3.1.41, 2.3.1.85, 2.3.1.86
   acetyl-[acyl-carrier protein] + carboxyacetyl-[acyl-carrier protein] <=> acetoacetyl-[acyl-carrier protein] + CO(2) + holo-[acyl-carrier protein]  (intracellular)
   Genes: SAB0848 or SAB0849
   KEGG R04355

24. acetyl-CoA:[acyl-carrier-protein] S-acetyltransferase (MNXR35617_i), EC 2.3.1.179, 2.3.1.180, 2.3.1.38, 2.3.1.41, 2.3.1.85, 2.3.1.86
   CoA + acetyl-[acyl-carrier protein] <=> acetyl-CoA(4-) + holo-[acyl-carrier protein]  (intracellular)
   Genes: SAB0848
   KEGG R01624

25. dodecanoyl-[acyl-carrier-protein]:malonyl-[acyl-carrier-protein] C-acyltransferase (decarboxylating) (MNXR54913_i), EC 2.3.1.179, 2.3.1.180, 2.3.1.41, 2.3.1.85, 2.3.1.86
   CO(2) + 3-Oxotetradecanoyl-[acp] + holo-[acyl-carrier protein] <=> carboxyacetyl-[acyl-carrier protein] + a dodecanoyl-[acp]  (intracellular)
   Genes: SAB0849
   KEGG R04726

26. Dodecanoyl-[acyl-carrier protein]:malonyl-CoA C-acyltransferase(decarboxylating, oxoacyl- and enoyl-reducing) (MNXR55308_i), EC 1.3.1.9, 2.3.1.86
   H(+) + NADH(2-) + trans-Dodec-2-enoyl-[acp] <=> a dodecanoyl-[acp] + NAD(+)  (intracellular)
   Genes: SAB1837 or SAB0877
   KEGG R04724

27. Dodecanoyl-[acyl-carrier protein]: malonyl-CoA C-acyltransferase(decarboxylating, oxoacyl- and enoyl-reducing and thioester-hydrolysing) (MNXR55309_i), EC 1.3.1.10, 2.3.1.85
   H(+) + trans-Dodec-2-enoyl-[acp] + NADPH <=> NADP(+) + a dodecanoyl-[acp]  (intracellular)
   Genes: SAB0877 or SAB1837
   KEGG R04725

28. Dodecanoyl-[acyl-carrier-protein] hydrolase (MNXR36855_i), EC 3.1.2.14, 3.1.2.21
   H2O + a dodecanoyl-[acp] <=> H(+) + laurate + holo-[acyl-carrier protein]  (intracellular)
   KEGG R04014

29. Decanoyl-[acyl-carrier protein]:malonyl-[acyl-carrier-protein] C-acyltransferase (decarboxylating) (MNXR36128_i), EC 2.3.1.179, 2.3.1.180, 2.3.1.41, 2.3.1.85, 2.3.1.86
   CO(2) + 3-Oxododecanoyl-[acp] + holo-[acyl-carrier protein] <=> decanoyl-[acyl-carrier protein] + carboxyacetyl-[acyl-carrier protein]  (intracellular)
   Genes: SAB0849
   KEGG R04963

30. Decanoyl-[acyl-carrier protein]:malonyl-CoA C-acyltransferase(decarboxylating, oxoacyl- and enoyl-reducing) (MNXR1825_i), EC 1.3.1.9, 2.3.1.86
   H(+) + NADH(2-) + trans-Dec-2-enoyl-[acp] <=> decanoyl-[acyl-carrier protein] + NAD(+)  (intracellular)
   Genes: SAB1837 or SAB0877
   KEGG R04961

31. Decanoyl-[acyl-carrier protein]:malonyl-CoA C-acyltransferase(decarboxylating, oxoacyl- and enoyl-reducing and thioester-hydrolysing) (MNXR1826_i), EC 1.3.1.10, 2.3.1.85
   H(+) + trans-Dec-2-enoyl-[acp] + NADPH <=> decanoyl-[acyl-carrier protein] + NADP(+)  (intracellular)
   Genes: SAB0877 or SAB1837
   KEGG R04962

32. Octanoyl-[acyl-carrier protein]:malonyl-CoA C-acyltransferase(decarboxylating, oxoacyl- and enoyl-reducing and thioester-hydrolysing) (MNXR1848_i), EC 1.3.1.10, 2.3.1.85
   H(+) + trans-Oct-2-enoyl-[acp] + NADPH <=> NADP(+) + octanoyl-[acyl-carrier protein]  (intracellular)
   Genes: SAB0877 or SAB1837
   KEGG R04959

33. Hexanoyl-[acyl-carrier protein]:oxoacyl- and enoyl-reducing and thioester-hydrolysing) (MNXR1846_i), EC 1.3.1.10, 2.3.1.85
   H(+) + trans-Hex-2-enoyl-[acp] + NADPH <=> Hexanoyl-[acp] + NADP(+)  (intracellular)
   Genes: SAB0877 or SAB1837
   KEGG R04956

34. Hexanoyl-[acyl-carrier protein]:malonyl-CoA C-acyltransferase(decarboxylating, oxoacyl- and enoyl-reducing) (MNXR1845_i), EC 1.3.1.9, 2.3.1.86
   H(+) + NADH(2-) + trans-Hex-2-enoyl-[acp] <=> Hexanoyl-[acp] + NAD(+)  (intracellular)
   Genes: SAB1837 or SAB0877
   KEGG R04955

35. hexanoyl-[acyl-carrier protein]:malonyl-[acyl-carrier-protein] C-acyltransferase (decarboxylating) (MNXR36126_i), EC 2.3.1.179, 2.3.1.180, 2.3.1.41, 2.3.1.85, 2.3.1.86
   CO(2) + 3-Oxooctanoyl-[acp] + holo-[acyl-carrier protein] <=> carboxyacetyl-[acyl-carrier protein] + Hexanoyl-[acp]  (intracellular)
   Genes: SAB0849
   KEGG R04957

36. Octanoyl-[acyl-carrier protein]:malonyl-[acyl-carrier-protein] C-acyltransferase (decarboxylating) (MNXR36127_i), EC 2.3.1.179, 2.3.1.180, 2.3.1.41, 2.3.1.85, 2.3.1.86
   CO(2) + 3-Oxodecanoyl-[acp] + holo-[acyl-carrier protein] <=> carboxyacetyl-[acyl-carrier protein] + octanoyl-[acyl-carrier protein]  (intracellular)
   Genes: SAB0849
   KEGG R04960

37. butyryl-[acyl-carrier protein]:malonyl-[acyl-carrier-protein] C-acyltransferase (decarboxylating) (MNXR36125_i), EC 2.3.1.179, 2.3.1.180, 2.3.1.41, 2.3.1.85, 2.3.1.86
   CO(2) + 3-Oxohexanoyl-[acp] + holo-[acyl-carrier protein] <=> carboxyacetyl-[acyl-carrier protein] + Butyryl-[acp]  (intracellular)
   Genes: SAB0849
   KEGG R04952

38. Butyryl-[acyl-carrier protein]:malonyl-CoA C-acyltransferase(decarboxylating, oxoacyl- and enoyl-reducing) (MNXR1843_i), EC 1.3.1.9, 2.3.1.86
   H(+) + NADH(2-) + But-2-enoyl-[acyl-carrier protein] <=> Butyryl-[acp] + NAD(+)  (intracellular)
   Genes: SAB1837 or SAB0877
   KEGG R04429

39. Butyryl-[acyl-carrier protein]:malonyl-CoA C-acyltransferase(decarboxylating, oxoacyl- and enoyl-reducing and thioester-hydrolysing) (MNXR1844_i), EC 1.3.1.10
   H(+) + But-2-enoyl-[acyl-carrier protein] + NADPH <=> Butyryl-[acp] + NADP(+)  (intracellular)
   Genes: SAB0877 or SAB1837
   KEGG R04430

40. Octanoyl-[acyl-carrier protein]:malonyl-CoA C-acyltransferase(decarboxylating, oxoacyl- and enoyl-reducing) (MNXR1847_i), EC 1.3.1.9, 2.3.1.86
   H(+) + NADH(2-) + trans-Oct-2-enoyl-[acp] <=> NAD(+) + octanoyl-[acyl-carrier protein]  (intracellular)
   Genes: SAB1837 or SAB0877
   KEGG R04958

41. R07765 (MNXR1839_i), EC 1.3.1.93
   H(+) + NADH(2-) + (2E)-Octadecenoyl-[acp] <=> Octadecanoyl-[acyl-carrier protein] + NAD(+)  (intracellular)
   Genes: SAB0877 or SAB1837
   KEGG R07765

42. Malonyl-CoA:[acyl-carrier-protein] S-malonyltransferase (MNXR35619_i), EC 2.3.1.0, 2.3.1.39, 2.3.1.85, 2.3.1.86
   CoA + carboxyacetyl-[acyl-carrier protein] <=> malonyl-CoA(5-) + holo-[acyl-carrier protein]  (intracellular)
   Genes: SAB1094
   KEGG R01626

43. Acetyl-CoA:carbon-dioxide ligase (ADP-forming) (MNXR358_i), EC 6.4.1.2
   H(+) + malonyl-CoA(5-) + ADP + phosphate <=> acetyl-CoA(4-) + ATP + bicarbonate  (intracellular)
   Genes: SAB1399c or SAB1400c or SAB1477c or SAB1478c or SAB1558c or SAB1559c
   KEGG R00742

44. Palmitate:CoA ligase (AMP-forming) (MNXR2003_i), EC 6.2.1.12, 6.2.1.3
   diphosphate(3-) + AMP + palmitoyl-CoA <=> palmitate + CoA + ATP  (intracellular)
   Genes: SAB0173c or SAB0525 or MetaCyc_GJVS_175_MONOMER
   KEGG R01280